# Aminobenzoate degradation - Bacillus velezensis UCMB5113
KEGG pathway bamn00627
Organism: Bacillus velezensis UCMB5113 (Prokaryotes > Bacteria > Bacilli > Bacillus)
Genes are placed on KEGG's reference pathway by orthology. The organism may not use every step.
Class: Metabolism > Xenobiotics biodegradation and metabolism

[Reactions]
Benzoyl phosphate => Benzoate. Benzoyl phosphate + H2O <=> Benzoate + Orthophosphate (R01421, EC 3.6.1.7). Catalysed by acylphosphatase: acyP (BASU_0735).
Phenol => 4-Hydroxybenzoate. 4-Hydroxybenzoate <=> Phenol + CO2 (R01238, EC 4.1.1.61). Catalysed by vanillate/4-hydroxybenzoate decarboxylase subunit C: bsdC (BASU_0339).
